Cardiolipin Biosynthesis CL(20:3(8Z,11Z,14Z)/20:3(8Z,11Z,14Z)/20:4(5Z,8Z,11Z,14Z)/20:4(5Z,8Z,11Z,14Z)) (SMP0086699, PW087718)

Organism: Caenorhabditis elegans
Category: Metabolite Pathway / Metabolic

Summary:
Cardiolipin (CL) is an important component of the inner mitochondrial membrane where it constitutes about 20% of the total lipid composition. It is essential for the optimal function of numerous enzymes that are involved in mitochondrial energy metabolism (Wikipedia). Cardiolipin biosynthesis occurs mainly in the mitochondria, but there also exists an alternative synthesis route for CDP-diacylglycerol that takes place in the endoplasmic reticulum. This second route may supplement this pathway. All membrane-localized enzymes are coloured dark green in the image. First, dihydroxyacetone phosphate (or glycerone phosphate) from glycolysis is used by the cytosolic enzyme glycerol-3-phosphate dehydrogenase [NAD(+)] to synthesize sn-glycerol 3-phosphate. Second, the mitochondrial outer membrane enzyme glycerol-3-phosphate acyltransferase esterifies an acyl-group to the sn-1 position of sn-glycerol 3-phosphate to form 1-acyl-sn-glycerol 3-phosphate (lysophosphatidic acid or LPA). Third, the enzyme 1-acyl-sn-glycerol-3-phosphate acyltransferase converts LPA into phosphatidic acid (PA or 1,2-diacyl-sn-glycerol 3-phosphate) by esterifying an acyl-group to the sn-2 position of the glycerol backbone. PA is then transferred to the inner mitochondrial membrane to continue cardiolipin synthesis. Fourth, magnesium-dependent phosphatidate cytidylyltransferase catalyzes the conversion of PA into CDP-diacylglycerol. Fifth, CDP-diacylglycerol--glycerol-3-phosphate 3-phosphatidyltransferase synthesizes phosphatidylglycerophosphate (PGP). Sixth, phosphatidylglycerophosphatase and protein-tyrosine phosphatase dephosphorylates PGP to form phosphatidylglycerol (PG). Last, cardiolipin synthase catalyzes the synthesis of cardiolipin by transferring a phosphatidyl group from a second CDP-diacylglycerol to PG.

Reactions:
1. NADH + Dihydroxyacetone phosphate + Hydrogen Ion => NAD + Glycerol 3-phosphate; enzyme: Glycerol-3-phosphate dehydrogenase [NAD(+)], cytoplasmic (gpdh-2)
2. Dihomo-gamma-Linolenoyl-CoA + Glycerol 3-phosphate => Coenzyme A + LPA(20:3(8Z,11Z,14Z)/0:0); enzyme: Probable glycerol-3-phosphate acyltransferase, mitochondrial (acl-6)
3. Dihomo-gamma-Linolenoyl-CoA + LPA(20:3(8Z,11Z,14Z)/0:0) => Coenzyme A + PA(20:3(8Z,11Z,14Z)/20:3(8Z,11Z,14Z)); enzyme: Putative 1-acyl-sn-glycerol-3-phosphate acyltransferase acl-1 (acl-1)
4. Transport: PA(20:3(8Z,11Z,14Z)/20:3(8Z,11Z,14Z)) [Mitochondrial Outer Membrane] => PA(20:3(8Z,11Z,14Z)/20:3(8Z,11Z,14Z)) [Mitochondrial Inner Membrane]
5. Cytidine triphosphate + PA(20:3(8Z,11Z,14Z)/20:3(8Z,11Z,14Z)) => CDP-DG(20:3(8Z,11Z,14Z)/20:3(8Z,11Z,14Z)) + Pyrophosphate; enzyme: Phosphatidate cytidylyltransferase (cdgs-1); EC 2.7.7.41
6. CDP-DG(20:3(8Z,11Z,14Z)/20:3(8Z,11Z,14Z)) + Glycerol 3-phosphate => Cytidine monophosphate + PGP(20:3(8Z,11Z,14Z)/20:3(8Z,11Z,14Z)); enzyme: CDP-diacylglycerol--glycerol-3-phosphate 3-phosphatidyltransferase (pgs-1); EC 2.7.8.5
7. PGP(20:3(8Z,11Z,14Z)/20:3(8Z,11Z,14Z)) + Water => PG(20:3(8Z,11Z,14Z)/20:3(8Z,11Z,14Z)) + Phosphate; enzyme: Uncharacterized protein (F13D11.3)
8. PG(20:3(8Z,11Z,14Z)/20:3(8Z,11Z,14Z)) + CDP-DG(20:4(5Z,8Z,11Z,14Z)/20:4(5Z,8Z,11Z,14Z)) => Cytidine monophosphate + CL(20:3(8Z,11Z,14Z)/20:3(8Z,11Z,14Z)/20:4(5Z,8Z,11Z,14Z)/20:4(5Z,8Z,11Z,14Z)); enzyme: Probable cardiolipin synthase (CMP-forming) (crls-1)

Linked pathways:
Glycolysis via Dihydroxyacetone phosphate

Proteins:
Probable glycerol-3-phosphate dehydrogenase 2 (gpdh-2, P34517); Probable cardiolipin synthase (CMP-forming) (crls-1, O01916); Uncharacterized protein (F13D11.3, Q19388); CDP-diacylglycerol--glycerol-3-phosphate 3-phosphatidyltransferase (pgs-1, Q9BL79); Phosphatidate cytidylyltransferase (cdgs-1, P53439); Putative 1-acyl-sn-glycerol-3-phosphate acyltransferase acl-1 (acl-1, Q93841); Probable glycerol-3-phosphate acyltransferase, mitochondrial (acl-6, Q22949)

Metabolites:
CDP-DG(20:3(8Z,11Z,14Z)/20:3(8Z,11Z,14Z)); CDP-DG(20:4(5Z,8Z,11Z,14Z)/20:4(5Z,8Z,11Z,14Z)); CL(20:3(8Z,11Z,14Z)/20:3(8Z,11Z,14Z)/20:4(5Z,8Z,11Z,14Z)/20:4(5Z,8Z,11Z,14Z)); Coenzyme A; Cytidine monophosphate; Cytidine triphosphate; Dihomo-gamma-Linolenoyl-CoA; Dihydroxyacetone phosphate; Glycerol 3-phosphate; Hydrogen Ion; LPA(20:3(8Z,11Z,14Z)/0:0); NAD; NADH; PA(20:3(8Z,11Z,14Z)/20:3(8Z,11Z,14Z)); PG(20:3(8Z,11Z,14Z)/20:3(8Z,11Z,14Z)); PGP(20:3(8Z,11Z,14Z)/20:3(8Z,11Z,14Z)); Phosphate; Pyrophosphate; Water

References:
PMID 22409430, PMID 28978773, PMID 26121959, PMID 7906398, PMID 9851916, PMID 24449268